One subsystem of SRR9205980.asm1 (Gibbons-Lab/2021_microbiome_course_data), a genome-scale metabolic model of an organism or community that the file does not name: 3 reactions and 4 genes.
The model file names no subsystems; reactions are grouped by the subsystem or pathway that their identifiers have in BiGG, VMH, KEGG or MetaCyc, so a group may be only a fragment of its pathway.

- 4 Hydroxy 2 oxoglutarate <=> Glyoxylate + Pyruvate in the cytosol. 2-dehydro-3-deoxy-phosphogluconate aldolase (EC 4.1.3.16, 4.1.3.42), encoded by k141_37_101 and k141_37_39. Rhea 18169, 18170; KEGG R00470; MetaNetX MNXR97219.
- Glyoxylate + H2O + Nicotinamide adenine dinucleotide => 2 H+ + Nicotinamide adenine dinucleotide - reduced + Oxalate in the cytosol. Glyoxylate oxidase, encoded by k141_48_402. MetaNetX MNXR100304.
- (R)-3-Hydroxybutyryl-CoA <=> Crotonoyl-CoA + H2O in the cytosol. (3R)-3-Hydroxybutanoyl-CoA hydro-lyase (EC 4.2.1.55), encoded by k141_28_32. MetaNetX MNXR94890.

Subsystem: Glyoxylate and dicarboxylate metabolism